One subsystem of AGORA2 Streptococcus pneumoniae England14 9, a genome-scale metabolic model of Streptococcus pneumoniae England14 9, version 2.01: 22 reactions and 13 genes.

reaction | equation | compartment | EC | gene rule | PMID
dihydroxy-acid dehydratase (2,3-dihydroxy-3-methylbutanoate) | (R)-2,3-Dihydroxy-3-methylbutanoate -> 3-methyl-2-oxobutanoate + H2O | cytosol | 4.2.1.9 | 1069625.3.2021.peg | -
3-methyl-2-oxobutanoate synthase | 3-Carboxy-3-hydroxy-4-methylpentanoate + CoA + H+ <-> 3-methyl-2-oxobutanoate + Acetyl-CoA + H2O | cytosol | 2.3.3.13, 4.1.3.12 | 1069625.3.1024.peg or 1069625.3.1025.peg or 1069625.3.1026.peg | -
Valine Transaminase | 2-Oxoglutarate + L-valine <-> 3-methyl-2-oxobutanoate + L-glutamate | cytosol | 2.6.1.42, 2.6.1.6 | 1069625.3.787_18.peg | -
Isoleucine Transaminase | 2-Oxoglutarate + L-isoleucine <-> 3-methyl-2-oxopentanoate + L-glutamate | cytosol | 2.6.1.42 | 1069625.3.787_18.peg | -
2-oxoisovalerate dehydrogenase (acylating; 3-methyl-2-oxopentanoate) | 3-methyl-2-oxopentanoate + CoA + NAD+ -> 2-methylbutanoyl-CoA(4-) + CO2 + NADH | cytosol | 1.2.1.25 | - | -
Leucine Transaminase | 2-Oxoglutarate + L-leucine <-> 4-methyl-2-oxopentanoate + L-glutamate | cytosol | 2.6.1.42, 2.6.1.6, 2.6.1.67 | 1069625.3.787_18.peg | -
2-oxoisovalerate dehydrogenase (acylating; 4-methyl-2-oxopentaoate) | 4-methyl-2-oxopentanoate + CoA + NAD+ <-> CO2 + Isovaleryl-CoA + NADH | cytosol | 1.2.1.25 | - | -
(2R,3S)-3-methylmalate:NAD+ oxidoreductase | D-erythro-3-Methylmalate + NAD+ -> 2-Oxobutanoate + CO2 + NADH | cytosol | - | 1069625.3.1027.peg | -
(S)-2-Aceto-2-hydroxybutanoate pyruvate-lyase (carboxylating) | 2-Oxobutanoate + Hydroxy ethyl Thiamin diphosphate <-> (S)-2-Aceto-2-hydroxybutanoate + Thiamine diphosphate | cytosol | 2.2.1.6 | 1069625.3.414_6.peg or 1069625.3.415_7.peg | -
(S)-2-Aceto-2-hydroxybutanoate isomerase | (S)-2-Aceto-2-hydroxybutanoate <-> (R)-3-Hydroxy-3-methyl-2-oxopentanoate | cytosol | 1.1.1.86, 5.4.99.3 | CN75_RS05185 | -
(R)-2,3-Dihydroxy-3-methylpentanoate:NADP+ oxidoreductase | (R)-2,3-Dihydroxy-3-methylpentanoate + NADP+ <-> (R)-3-Hydroxy-3-methyl-2-oxopentanoate + H+ + NADPH | cytosol | 1.1.1.86 | CN75_RS05185 | -
ketol-acid reductoisomerase (2-Acetolactate) | (S)-2-Aceto-2-hydroxybutanoate + H+ + NADPH <-> (R)-2,3-Dihydroxy-3-methylpentanoate + NADP+ | cytosol | 1.1.1.86 | 1069625.3.416.peg | -
Dihydroxy-acid dehydratase (2,3-dihydroxy-3-methylpentanoate) | (R)-2,3-Dihydroxy-3-methylpentanoate -> 3-methyl-2-oxopentanoate + H2O | cytosol | 4.2.1.9 | 1069625.3.2021.peg | -
pyruvatethiamin diphosphate acetaldehydetransferase | H+ + Pyruvate + Thiamine diphosphate -> CO2 + Hydroxy ethyl Thiamin diphosphate | cytosol | 2.2.1.6 | CN75_RS05180 and CN75_RS05175 | -
2-Acetolactate pyruvate-lyase (carboxylating) | (S)-2-Acetolactate + Thiamine diphosphate <-> Hydroxy ethyl Thiamin diphosphate + Pyruvate | cytosol | 2.2.1.6 | 1069625.3.414_6.peg or 1069625.3.415_7.peg | -
3-isopropylmalate dehydrogenase (EC 1.1.1.85) | 3-Carboxy-2-hydroxy-4-methylpentanoate + NAD+ <-> 3-Carboxy-4-methyl-2-oxopentanoate + H+ + NADH | cytosol | 1.1.1.85 | 1069625.3.1027.peg | -
2-Oxo-4-methyl-3-carboxypentanoate decarboxylation | 3-Carboxy-4-methyl-2-oxopentanoate + H+ -> 4-methyl-2-oxopentanoate + CO2 | cytosol | 1.1.1.85 | - | -
3-isopropylmalate dehydratase | 3-Carboxy-2-hydroxy-4-methylpentanoate <-> 2-Isopropylmaleate + H2O | cytosol | 4.2.1.33 | 1069625.3.1029_16.peg | -
2-isopropylmalate hydratase | 2-Isopropylmaleate + H2O <-> 3-Carboxy-3-hydroxy-4-methylpentanoate | cytosol | 4.2.1.33 | 1069625.3.1029_16.peg | -
ketol-acid reductoisomerase (2,3-dihydroxy-3-methylbutanoate) | (R)-2,3-Dihydroxy-3-methylbutanoate + NADP+ <-> (S)-2-Acetolactate + H+ + NADPH | cytosol | 1.1.1.86 | 1069625.3.416.peg | -
(S)-2-Acetolactate isomerase | (S)-2-Acetolactate <-> 2-Oxo-3-hydroxyisovalerate | cytosol | 5.4.99.3, 1.1.1.86 | 1069625.3.416.peg | -
ketol-acid reductoisomerase (2,3-dihydroxy-3-methylbutanoate) | (R)-2,3-Dihydroxy-3-methylbutanoate + NADP+ <-> 2-Oxo-3-hydroxyisovalerate + H+ + NADPH | cytosol | 1.1.1.86 | 1069625.3.416.peg | -

Genes: CN75_RS05185, 1069625.3.1024.peg, 1069625.3.1025.peg, 1069625.3.1026.peg, 1069625.3.414_6.peg, 1069625.3.415_7.peg, CN75_RS05180, CN75_RS05175, 1069625.3.416.peg, 1069625.3.2021.peg, 1069625.3.787_18.peg, 1069625.3.1027.peg, 1069625.3.1029_16.peg

Subsystem: Valine, leucine, and isoleucine metabolism